D-myo-inositol (1,4,5)-trisphosphate degradation in Thalassiosira pseudonana
Subsystem of phaeogem Thalassiosira pseudonana, a genome-scale metabolic model of Thalassiosira pseudonana. It holds 3 reactions and 13 genes.

- H2O + D-myo-inositol (1,4,5)-trisphosphate → D-myo-inositol (1,4)-bisphosphate + phosphate in the cytosol. phosphatidylinositol phosphatase, encoded by (THAPSDRAFT_261937) or (THAPSDRAFT_264570) or (THAPSDRAFT_2555).
- D-myo-inositol (1,4)-bisphosphate + H2O → phosphate + 1D-myo-inositol 4-monophosphate in the cytosol. D-myo-Inositol-1,4-bisphosphate 1-phosphohydrolase, encoded by (THAPSDRAFT_5989 and THAPSDRAFT_4580 and THAPSDRAFT_263360) or (THAPSDRAFT_263722) or (THAPSDRAFT_5989).
- 1D-myo-inositol 4-monophosphate + H2O → myo-inositol + phosphate in the cytosol. myo-inositol monophosphatase, encoded by (THAPSDRAFT_5989 and THAPSDRAFT_4580 and THAPSDRAFT_263360) or (THAPS_17443) or (THAPSDRAFT_263776) or (THAPSDRAFT_bd899 and THAPSDRAFT_34390) or (THAPSDRAFT_5989) or (THAPSDRAFT_17302 and THAPSDRAFT_31846).

Genes: THAPSDRAFT_261937, THAPSDRAFT_264570, THAPSDRAFT_2555, THAPSDRAFT_5989, THAPSDRAFT_4580, THAPSDRAFT_263360, THAPSDRAFT_263722, THAPS_17443, THAPSDRAFT_263776, THAPSDRAFT_bd899, THAPSDRAFT_34390, THAPSDRAFT_17302, THAPSDRAFT_31846